AGORA2 Erysipelotrichaceae nov ERR1022369: genome-scale metabolic model of Erysipelotrichaceae nov ERR1022369 (version 2.01)
AGORA2 reconstructs the metabolism of human-associated microbes: drafts from KBase/ModelSEED refined with the DEMETER pipeline (Heinken et al. 2023, PMID 36658342).

The model has 1020 reactions, 948 metabolites and 940 genes. Metabolites by compartment: cytosol 850, extracellular space 98.

Subsystems (reactions, genes):
- Glycerophospholipid metabolism: 147, 21
- Exchange/demand reaction: 108, 106
- Transport, extracellular: 107, 261
- Fatty acid synthesis: 87, 9
- Nucleotide interconversion: 55, 38
- Cell wall biosynthesis: 38, 24
- Glycolysis/gluconeogenesis: 29, 64
- Valine, leucine, and isoleucine metabolism: 23, 16
- Pyrimidine synthesis: 23, 19
- Pentose phosphate pathway: 19, 58
- Pyruvate metabolism: 18, 42
- Peptide metabolism: 18, 7
- Methionine and cysteine metabolism: 16, 21
- NAD metabolism: 16, 14
- Ubiquinone and other terpenoid-quinone biosynthesis: 14, 1
- Terpenoid backbone biosynthesis: 14, 8
- Arginine and proline metabolism: 13, 25
- Starch and sucrose metabolism: 12, 16
- Glycine, serine, alanine, and threonine metabolism: 12, 27
- Vitamin B12 metabolism: 11, 2
- Folate metabolism: 11, 8
- Purine synthesis: 11, 10
- Aminosugar metabolism: 11, 19
- Histidine metabolism: 11, 12
- Pyrimidine catabolism: 11, 9
- Purine catabolism: 10, 11
- Vitamin B2 metabolism: 10, 7
- Phenylalanine metabolism: 10, 12
- Fructose and mannose metabolism: 10, 33
- Tryptophan metabolism: 9, 9
- Citric acid cycle: 9, 5
- Alanine and aspartate metabolism: 9, 18
- Fatty acid oxidation: 8, 5
- CoA synthesis: 8, 7
- Thiamine metabolism: 8, 6
- Glutamate metabolism: 6, 16
- Butanoate metabolism: 5, 6
- Heme synthesis: 5, 4
- Galactose metabolism: 5, 6
- Glyoxylate and dicarboxylate metabolism: 5, 4
- Pentose and glucuronate interconversions: 4, 10
- Vitamin B6 metabolism: 4, 3
- Glutathione metabolism: 4, 8
- Urea cycle: 4, 3
- Nucleotide salvage pathway: 4, 4
- Lysine metabolism: 4, 3
- Cholesterol metabolism: 4, 3
- Plant polysaccharide degradation: 4, 3
- Inositol phosphate metabolism: 4, 2
- Beta-alanine metabolism: 3, 1
- Reactions with no subsystem: 3, 7
- Propanoate metabolism: 3, 10
- Tyrosine metabolism: 3, 8
- Nucleotide sugar metabolism: 2, 2
- tRNA Charging: 2, 2
- ROS detoxification: 2, 6
- Methane metabolism: 1, 2
- Phosphonate and phosphinate metabolism: 1, 1
- Ascorbate and aldarate metabolism: 1, 1
- Biotin metabolism: 1, 3
- Benzoate degradation: 1, 1
- Miscellaneous: 1, 1
- Biosynthesis of siderophore group nonribosomal peptides: 1, 2
- Aminophosphonate metabolism: 1, 1
- Oxidative phosphorylation: 1, 2
- Naphthalene degradation: 1, 2
- Lipopolysaccharide biosynthesis: 1, 1
- Others: 1, 1
- Sulfur metabolism: 1, 3
- Unassigned: 1, 2